Transport, ABC system in an organism or community that the file does not name
Subsystem of SRR9220662.asm1 (Gibbons-Lab/2021_microbiome_course_data), a genome-scale metabolic model of an organism or community that the file does not name. It holds 23 reactions and 27 genes.
The model file names no subsystems; reactions are grouped by the subsystem or pathway that their identifiers have in BiGG, VMH, KEGG or MetaCyc, so a group may be only a fragment of its pathway.

1. GABA transport via ABC system  periplasm
   4-Aminobutanoate [periplasm] + ATP [cytosol] + H2O [cytosol] -> 4-Aminobutanoate [cytosol] + ADP [cytosol] + H+ [cytosol] + Phosphate [cytosol]
   Genes: k141_189_56 and k141_43_131 and k141_45_2

2. L Alaninylglutamate  LalaLglu  transport via ABC system  periplasm
   L-alanine-L-glutamate [periplasm] + ATP [cytosol] + H2O [cytosol] -> L-alanine-L-glutamate [cytosol] + ADP [cytosol] + H+ [cytosol] + Phosphate [cytosol]
   Genes: k141_24_24 and k141_24_25 and k141_24_26 and k141_24_27 and k141_24_28

3. L Alaninylhistidine  Ala His  transport via ABC system  periplasm
   L alaninylhistidine [periplasm] + ATP [cytosol] + H2O [cytosol] -> ADP [cytosol] + L alaninylhistidine [cytosol] + H+ [cytosol] + Phosphate [cytosol]
   Genes: k141_24_24 and k141_24_25 and k141_24_26 and k141_24_27 and k141_24_28

4. L Alaninylleucine  Ala Leu  transport via ABC system  periplasm
   L alaninylleucine [periplasm] + ATP [cytosol] + H2O [cytosol] -> ADP [cytosol] + L alaninylleucine [cytosol] + H+ [cytosol] + Phosphate [cytosol]
   Genes: k141_24_24 and k141_24_25 and k141_24_26 and k141_24_27 and k141_24_28

5. L Alaninylthreonine  Ala thr  transport via ABC system  periplasm
   L alaninylthreonine [periplasm] + ATP [cytosol] + H2O [cytosol] -> ADP [cytosol] + L alaninylthreonine [cytosol] + H+ [cytosol] + Phosphate [cytosol]
   Genes: k141_24_24 and k141_24_25 and k141_24_26 and k141_24_27 and k141_24_28

6. L Alaninyltryptophan  Ala Trp  transport via ABC system  periplasm
   L alaninyltryptophan [periplasm] + ATP [cytosol] + H2O [cytosol] -> ADP [cytosol] + L alaninyltryptophan [cytosol] + H+ [cytosol] + Phosphate [cytosol]
   Genes: k141_24_24 and k141_24_25 and k141_24_26 and k141_24_27 and k141_24_28

7. Carnosine transport via ABC system  periplasm
   ATP [cytosol] + L-Carnosine [periplasm] + H2O [cytosol] -> ADP [cytosol] + L-Carnosine [cytosol] + H+ [cytosol] + Phosphate [cytosol]
   Genes: k141_24_24 and k141_24_25 and k141_24_26 and k141_24_27 and k141_24_28

8. D Ornithine transport via ABC system  periplasm
   ATP [cytosol] + H2O [cytosol] + D-Ornithine [periplasm] -> ADP [cytosol] + H+ [cytosol] + D-Ornithine [cytosol] + Phosphate [cytosol]
   Genes: k141_171_111 and k141_171_112 and k141_171_113 and k141_189_64

9. D valine transport via ABC system  periplasm
   ATP [cytosol] + H2O [cytosol] + D Valine [periplasm] -> ADP [cytosol] + H+ [cytosol] + Phosphate [cytosol] + D Valine [cytosol]
   Genes: k141_59_100 and k141_59_94 and k141_59_97 and k141_59_98 and k141_59_99

10. L Glycinylglutamine  Gly Gln  transport via ABC system  periplasm
   ATP [cytosol] + L glycinylglutamine [periplasm] + H2O [cytosol] -> ADP [cytosol] + L glycinylglutamine [cytosol] + H+ [cytosol] + Phosphate [cytosol]
   Genes: k141_24_24 and k141_24_25 and k141_24_26 and k141_24_27 and k141_24_28

11. L Glycinylglutamate  Gly Glu  transport via ABC system  periplasm
   ATP [cytosol] + L glycinylglutamate [periplasm] + H2O [cytosol] -> ADP [cytosol] + L glycinylglutamate [cytosol] + H+ [cytosol] + Phosphate [cytosol]
   Genes: k141_24_24 and k141_24_25 and k141_24_26 and k141_24_27 and k141_24_28

12. L Glycinilglycine  Gly Gly  transport via ABC system  periplasm
   ATP [cytosol] + Glycylglycine [periplasm] + H2O [cytosol] -> ADP [cytosol] + Glycylglycine [cytosol] + H+ [cytosol] + Phosphate [cytosol]
   Genes: k141_24_24 and k141_24_25 and k141_24_26 and k141_24_27 and k141_24_28

13. L Glycinylmethionine  Gly Met  transport via ABC system  periplasm
   ATP [cytosol] + L Glycinylmethionine [periplasm] + H2O [cytosol] -> ADP [cytosol] + L Glycinylmethionine [cytosol] + H+ [cytosol] + Phosphate [cytosol]
   Genes: k141_24_24 and k141_24_25 and k141_24_26 and k141_24_27 and k141_24_28

14. L Glycinilphenylalanin  Gly Phe  transport via ABC system  periplasm
   ATP [cytosol] + Glycylphenylalanine [periplasm] + H2O [cytosol] -> ADP [cytosol] + Glycylphenylalanine [cytosol] + H+ [cytosol] + Phosphate [cytosol]
   Genes: k141_24_24 and k141_24_25 and k141_24_26 and k141_24_27 and k141_24_28

15. L Glycinylserine  Gly Ser  transport via ABC system  periplasm
   ATP [cytosol] + L glycinylserine [periplasm] + H2O [cytosol] -> ADP [cytosol] + L glycinylserine [cytosol] + H+ [cytosol] + Phosphate [cytosol]
   Genes: k141_24_24 and k141_24_25 and k141_24_26 and k141_24_27 and k141_24_28

16. L Histidinylglycine  His Gly  transport via ABC system  periplasm
   ATP [cytosol] + H2O [cytosol] + L histidinylglycine [periplasm] -> ADP [cytosol] + H+ [cytosol] + L histidinylglycine [cytosol] + Phosphate [cytosol]
   Genes: k141_24_24 and k141_24_25 and k141_24_26 and k141_24_27 and k141_24_28

17. L Histidinylhistidine  His His  transport via ABC system  periplasm
   ATP [cytosol] + H2O [cytosol] + L histidinylhistidine [periplasm] -> ADP [cytosol] + H+ [cytosol] + L histidinylhistidine [cytosol] + Phosphate [cytosol]
   Genes: k141_24_24 and k141_24_25 and k141_24_26 and k141_24_27 and k141_24_28

18. L leucylleucine  leuleu  transport via ABC system  periplasm
   ATP [cytosol] + H2O [cytosol] + Leucylleucine [periplasm] -> ADP [cytosol] + H+ [cytosol] + Leucylleucine [cytosol] + Phosphate [cytosol]
   Genes: k141_24_24 and k141_24_25 and k141_24_26 and k141_24_27 and k141_24_28

19. Phenylacetaldehyde transport via ABC system  periplasm
   ATP [cytosol] + H2O [cytosol] + Phenylacetaldehyde [periplasm] -> ADP [cytosol] + H+ [cytosol] + Phenylacetaldehyde [cytosol] + Phosphate [cytosol]
   Genes: k141_189_116

20. Phenyl ethylamine transport via ABC system  periplasm
   ATP [cytosol] + H2O [cytosol] + Phenethylamine [periplasm] -> ADP [cytosol] + H+ [cytosol] + Phenethylamine [cytosol] + Phosphate [cytosol]
   Genes: k141_189_116

21. Siroheme transport via ABC system  periplasm to cytosol
   ATP [cytosol] + H2O [cytosol] + Siroheme [periplasm] -> ADP [cytosol] + H+ [cytosol] + Phosphate [cytosol] + Siroheme [cytosol]
   Genes: k141_59_13 and k141_59_14 and k141_59_18

22. Urea transport via ABC system (periplasm)
   ATP [cytosol] + H2O [cytosol] + Urea [periplasm] -> ADP [cytosol] + H+ [cytosol] + Phosphate [cytosol] + Urea [cytosol]
   Genes: k141_59_100 and k141_59_97 and k141_59_99

23. Pentanesulfonate transport via ABC system  periplasm
   ATP [cytosol] + H2O [cytosol] + Pentanesulfonate [periplasm] -> ADP [cytosol] + H+ [cytosol] + Pentanesulfonate [cytosol] + Phosphate [cytosol]
   Genes: (k141_187_124 and k141_187_126 and k141_187_127) or (k141_64_81 and k141_64_82 and k141_64_83)